Valine, leucine and isoleucine biosynthesis in Buchnera aphidicola subsp. Acyrthosiphon pisum (strain Tuc7)
Subsystem of Path2Models BMID000000141892, a genome-scale metabolic model of Buchnera aphidicola subsp. Acyrthosiphon pisum (strain Tuc7). It holds 15 reactions and 15 genes.
The model assigns no subsystems; reactions are grouped by the KEGG pathway of their KEGG reaction, so a group may be only a fragment of its pathway. Arrows are two-way because the pipeline did not curate directions.

1. 2-Acetolactate methylmutase (MNXR6714_i), EC 1.1.1.86, 5.4.99.3
   3-hydroxy-3-methyl-2-oxobutanoate <=> 2-acetyllactate  (intracellular)
   Genes: BUAPTUC7_592

2. pyruvate:pyruvate acetaldehydetransferase (decarboxylating) (MNXR392_i), EC 2.2.1.6, 4.1.3.18
   H(+) + 2 pyruvate <=> CO(2) + 2-acetyllactate  (intracellular)
   Genes: BUAPTUC7_223 or BUAPTUC7_224 or MetaCyc_BU226_MONOMER or MetaCyc_BU225_MONOMER

3. pyruvate:2-oxobutanoate acetaldehydetransferase (decarboxylating) (MNXR385_i), EC 2.2.1.6, 4.1.3.18
   H(+) + 2-oxobutanoate + pyruvate <=> (S)-2-hydroxy-2-ethyl-3-oxobutanoate + CO(2)  (intracellular)
   Genes: BUAPTUC7_223 or BUAPTUC7_224 or MetaCyc_BU226_MONOMER or MetaCyc_BU225_MONOMER

4. (S)-2-Aceto-2-hydroxybutanoate:NADP+ oxidoreductase (isomerizing) (MNXR15893_i), EC 1.1.1.86, 5.4.99.3
   (S)-2-hydroxy-2-ethyl-3-oxobutanoate <=> (R)-3-hydroxy-3-methyl-2-oxopentanoate  (intracellular)
   Genes: BUAPTUC7_592

5. (R)-2,3-Dihydroxy-3-methylpentanoate:NADP+ oxidoreductase (isomerizing) (MNXR15892_i), EC 1.1.1.86
   H(+) + (R)-3-hydroxy-3-methyl-2-oxopentanoate + NADPH <=> (2R,3R)-2,3-dihydroxy-3-methylpentanoate + NADP(+)  (intracellular)
   Genes: BUAPTUC7_592

6. (R)-2,3-Dihydroxy-3-methylpentanoate hydro-lyase (MNXR1536_i), EC 4.2.1.9
   H2O + (S)-3-methyl-2-oxovalerate <=> (2R,3R)-2,3-dihydroxy-3-methylpentanoate  (intracellular)
   Genes: BUAPTUC7_593 or MetaCyc_BU600_MONOMER

7. (R)-2,3-Dihydroxy-3-methylbutanoate:NADP+ oxidoreductase (isomerizing) (MNXR15675_i), EC 1.1.1.86
   H(+) + 3-hydroxy-3-methyl-2-oxobutanoate + NADPH <=> NADP(+) + 2,3-dihydroxy-3-methylbutanoate  (intracellular)
   Genes: BUAPTUC7_592

8. 2,3-Dihydroxy-3-methylbutanoate hydro-lyase (MNXR1535_i), EC 4.2.1.9
   2,3-dihydroxy-3-methylbutanoate <=> H2O + 3-methyl-2-oxobutanoate  (intracellular)
   Genes: BUAPTUC7_593 or MetaCyc_BU600_MONOMER

9. acetyl-CoA:3-methyl-2-oxobutanoate C-acetyltransferase (thioester-hydrolysing, carboxymethyl-forming) (MNXR3135_i), EC 2.3.3.13, 4.1.3.12
   H2O + acetyl-CoA(4-) + 3-methyl-2-oxobutanoate <=> H(+) + CoA + (2S)-2-isopropylmalate(2-)  (intracellular)
   Genes: MetaCyc_BUPL04_MONOMER

10. 2-Isopropylmalate hydro-lyase (MNXR3134_i), EC 4.2.1.33
   (2S)-2-isopropylmalate(2-) <=> 2-isopropylmaleate(2-) + H2O  (intracellular)
   Genes: MetaCyc_BUPL06_MONOMER or MetaCyc_BUPL07_MONOMER

11. L-Valine:2-oxoglutarate aminotransferase (MNXR32586_i), EC 2.6.1.42, 2.6.1.6
   3-methyl-2-oxobutanoate + L-glutamate <=> L-valine zwitterion + 2-oxoglutarate  (intracellular)
   Genes: MetaCyc_MONOMER_6028

12. L-Isoleucine:2-oxoglutarate aminotransferase (MNXR31743_i), EC 2.6.1.42, 2.6.1.67
   2-oxoglutarate + L-isoleucine zwitterion <=> (S)-3-methyl-2-oxovalerate + L-glutamate  (intracellular)
   Genes: MetaCyc_MONOMER_6016

13. L-Leucine:2-oxoglutarate aminotransferase (MNXR31792_i), EC 2.6.1.42, 2.6.1.6, 2.6.1.67
   4-methyl-2-oxopentanoate + L-glutamate <=> L-leucine zwitterion + 2-oxoglutarate  (intracellular)
   Genes: MetaCyc_MONOMER_6040

14. 3-Isopropylmalate:NAD+ oxidoreductase (MNXR3132_i), EC 1.1.1.85
   H(+) + NADH(2-) + (2S)-2-isopropyl-3-oxosuccinate(2-) <=> NAD(+) + (2R,3S)-3-isopropylmalate(2-)  (intracellular)
   Genes: MetaCyc_BUPL05_MONOMER

15. L-threonine ammonia-lyase (2-oxobutanoate-forming) (MNXR5058_i), EC 4.3.1.19
   NH4(+) + 2-oxobutanoate <=> L-threonine zwitterion  (intracellular)
   Genes: MetaCyc_MONOMER_6058

Genes: BUAPTUC7_592, BUAPTUC7_593, MetaCyc_BU600_MONOMER, BUAPTUC7_223, BUAPTUC7_224, MetaCyc_BU226_MONOMER, MetaCyc_BU225_MONOMER, MetaCyc_BUPL05_MONOMER, MetaCyc_BUPL04_MONOMER, MetaCyc_MONOMER_6016, MetaCyc_MONOMER_6040, MetaCyc_MONOMER_6028, MetaCyc_BUPL06_MONOMER, MetaCyc_BUPL07_MONOMER, MetaCyc_MONOMER_6058